Rhizobium_leguminosarum_bv._viciae_3841_SEED_model (yw595/SEED): Choline and Betaine Uptake and Betaine Biosynthesis
Organism: Rhizobium johnstonii 3841
3 reactions and 2 genes.

1. p-Cumic alcohol:NADP+ oxidoreductase (rxn01868), EC 1.2.1.8
   H2O + NADP + Betaine aldehyde ⇌ NADPH + 2 H+ + BET  (cytosol)
   Genes: peg.1324

2. p-cumic alcohol:NAD+ oxidoreductase (rxn01867), EC 1.2.1.8
   H2O + NAD + Betaine aldehyde ⇌ NADH + 2 H+ + BET  (cytosol)
   Genes: peg.1324

3. Choline sulfate sulfohydrolase (rxn00756), EC 3.1.6.6
   H2O + Choline sulfate → Sulfate + H+ + Choline  (cytosol)
   Genes: peg.5510

Genes: peg.1324, peg.5510